One subsystem of 380_genome (pavan-kumar-s/community_modelling), a genome-scale metabolic model of an organism or community that the file does not name: 21 reactions and 8 genes.

- ATP + Acetate <=> ADP + Acetylphosphate in the cytosol. ATP:acetate phosphotransferase (EC 2.7.2.1), encoded by NODE_7_120730_121917.
- Phosphate + Acetyl-CoA <=> CoA + Acetylphosphate in the cytosol. acetyl-CoA:phosphate acetyltransferase (EC 2.3.1.8), encoded by NODE_7_119518_120504.
- NAD + Ethanol <=> H+ + NADH + Acetaldehyde in the cytosol. Ethanol:NAD+ oxidoreductase (EC 1.1.1.1), encoded by NODE_16_11568_10426 or NODE_3_194775_195821 or NODE_5_193755_192700 or NODE_6_270223_272793.
- NAD + CoA + Acetaldehyde <=> H+ + NADH + Acetyl-CoA in the cytosol. acetaldehyde:NAD+ oxidoreductase (CoA-acetylating) (EC 1.2.1.10), encoded by NODE_12_46181_47563.
- NAD + Glycerol <=> H+ + NADH + D-Glyceraldehyde in the cytosol. Glycerol:NAD+ oxidoreductase (EC 1.1.1.21, 1.1.1.139), encoded by NODE_16_11568_10426 or NODE_21_24611_25450 or NODE_3_194775_195821 or NODE_5_193755_192700 or NODE_6_270223_272793.
- NAD + CoA + Butanal <=> H+ + NADH + Butyryl-CoA in the cytosol. butanal:NAD+ oxidoreductase (CoA-acylating) (EC 1.2.1.57), encoded by NODE_12_46181_47563 or NODE_6_270223_272793.
- NAD + Retinol <=> H+ + NADH + Retinal in the cytosol. Retinol:NAD+ oxidoreductase (EC 1.1.1.1), encoded by NODE_16_11568_10426 or NODE_3_194775_195821 or NODE_5_193755_192700 or NODE_6_270223_272793.
- H+ + NADH + Propanal <=> NAD + Optal in the cytosol. Propane-1,3-diol:NAD+ 1-oxidoreductase (EC 1.1.1.1), encoded by NODE_16_11568_10426 or NODE_3_194775_195821 or NODE_5_193755_192700 or NODE_6_270223_272793.
- NAD + 2-phenylethanol <=> H+ + NADH + alpha-Tolualdehyde in the cytosol. Phenylethylalcohol:NAD+ oxidoreductase (EC 1.1.1.1), encoded by NODE_16_11568_10426 or NODE_3_194775_195821 or NODE_5_193755_192700 or NODE_6_270223_272793.
- NAD + Tyrosol <=> H+ + NADH + 4-Hydroxyphenylacetaldehyde in the cytosol. 4-Hydroxyphenylethanol:NAD+ oxidoreductase (EC 1.1.1.1), encoded by NODE_16_11568_10426 or NODE_3_194775_195821 or NODE_5_193755_192700 or NODE_6_270223_272793.
- NAD + 5beta-Cholestane-3alpha,7alpha,26-triol <=> H+ + NADH + 3alpha,7alpha-Dihydroxy-5beta-cholestan-26-al in the cytosol. rxn03282 (EC 1.1.1.1), encoded by NODE_16_11568_10426 or NODE_3_194775_195821 or NODE_5_193755_192700 or NODE_6_270223_272793.
- NAD + 3,4-Dihydroxyphenylethyleneglycol <=> H+ + NADH + 3,4-Dihydroxymandelaldehyde in the cytosol. 3,4-Dihydroxyphenylethyleneglycol:NAD+ oxidoreductase (EC 1.1.1.1), encoded by NODE_16_11568_10426 or NODE_3_194775_195821 or NODE_5_193755_192700 or NODE_6_270223_272793.
- NAD + Isoamyl alcohol <=> H+ + NADH + 3-Methylbutanal in the cytosol. 3-Methylbutanol:NAD(P) oxidoreductase (EC 1.1.1.1), encoded by NODE_16_11568_10426 or NODE_3_194775_195821 or NODE_5_193755_192700 or NODE_6_270223_272793.
- NAD + 1-Naphthalenemethanol <=> H+ + NADH + 1-Naphthaldehyde in the cytosol. 1-hydroxymethylnaphthalene:NAD+ oxidoreductase (EC 1.1.1.1), encoded by NODE_16_11568_10426 or NODE_3_194775_195821 or NODE_5_193755_192700 or NODE_6_270223_272793.
- NAD + (2-Naphthyl)methanol <=> H+ + NADH + 2-Naphthaldehyde in the cytosol. (2-naphthyl)methanol:NAD+ oxidoreductase (EC 1.1.1.1), encoded by NODE_16_11568_10426 or NODE_3_194775_195821 or NODE_5_193755_192700 or NODE_6_270223_272793.
- H+ + NADH + Chloral hydrate => H2O + NAD + Trichloroethanol in the cytosol. Trichloroethanol:NAD+ oxidoreductase (EC 1.1.1.1), encoded by NODE_16_11568_10426 or NODE_3_194775_195821 or NODE_5_193755_192700 or NODE_6_270223_272793.
- H+ + NADH + Aldophosphamide <=> NAD + Alcophosphamide in the cytosol. alcophosphamide:NAD+ oxidoreductase (EC 1.1.1.1), encoded by NODE_16_11568_10426 or NODE_3_194775_195821 or NODE_5_193755_192700 or NODE_6_270223_272793.
- NAD + 2-Phenyl-1,3-propanediol monocarbamate <=> H+ + NADH + 3-Carbamoyl-2-phenylpropionaldehyde in the cytosol. 2-phenyl-1,3-propanediol monocarbamate:NAD+ oxidoreductase (EC 1.1.1.1), encoded by NODE_16_11568_10426 or NODE_3_194775_195821 or NODE_5_193755_192700 or NODE_6_270223_272793.
- NAD + 4-Hydroxy-5-phenyltetrahydro-1,3-oxazin-2-one <=> H+ + NADH + 5-Phenyl-1,3-oxazinane-2,4-dione in the cytosol. 4-hydroxy-5-phenyltetrahydro-1,3-oxazin-2-one:NAD+ oxidoreductase (EC 1.1.1.1), encoded by NODE_16_11568_10426 or NODE_3_194775_195821 or NODE_5_193755_192700 or NODE_6_270223_272793.
- NAD + trans-3-Chloro-2-propene-1-ol <=> H+ + NADH + 3-Chloroallyl aldehyde in the cytosol. trans-3-Chloro-2-propene-1-ol:NAD+ oxidoreductase (EC 1.1.1.1), encoded by NODE_16_11568_10426 or NODE_3_194775_195821 or NODE_5_193755_192700 or NODE_6_270223_272793.
- NAD + cis-3-Chloro-2-propene-1-ol <=> H+ + NADH + cis-3-Chloroallyl aldehyde in the cytosol. cis-3-Chloro-2-propene-1-ol:NAD+ oxidoreductase (EC 1.1.1.1), encoded by NODE_16_11568_10426 or NODE_3_194775_195821 or NODE_5_193755_192700 or NODE_6_270223_272793.

Subsystem: ethanolamine utilization